A KEGG organism pathway
Organism: Lysinibacillus capsici (Prokaryotes > Bacteria > Bacilli > Lysinibacillus) (part 2 of 2)
The steps and any description are KEGG's general ones. This genome's genes are matched to them by orthology.

[Further reactions]
* Acetyl-CoA <=> Malonyl-CoA. ATP + Acetyl-CoA + HCO3- <=> ADP + Orthophosphate + Malonyl-CoA (R00742, EC 6.4.1.2). Catalysed by acetyl-CoA carboxylase, biotin carboxylase subunit: accC (ICJ70_09490), ICJ70_22290; acetyl-CoA carboxylase carboxyl transferase subunit alpha: ICJ70_07030; acetyl-CoA carboxylase carboxyl transferase subunit beta: ICJ70_07025; acetyl-CoA carboxylase biotin carboxyl carrier protein: accB (ICJ70_09485), ICJ70_22285.
* Acetaldehyde <=> Acetate. Acetaldehyde + NAD+ + H2O <=> Acetate + NADH + H+ (R00710, EC 1.2.1.3). Catalysed by aldehyde dehydrogenase (NAD+): ICJ70_03310, ICJ70_16290, ICJ70_20530.
* Acetate <=> Acetyl-CoA. ATP + Acetate + CoA <=> AMP + Diphosphate + Acetyl-CoA (R00235, EC 6.2.1.1). Catalysed by acetyl-CoA synthetase: ICJ70_01755, acsA (ICJ70_06840), ICJ70_06955.
* Propanoyl-CoA + Acetyl-CoA <=> 2-Methylacetoacetyl-CoA. Propanoyl-CoA + Acetyl-CoA <=> CoA + 2-Methylacetoacetyl-CoA (R00927, EC 2.3.1.16). Catalysed by acetyl-CoA acyltransferase: ICJ70_05665, ICJ70_17340.
* Acetaldehyde <=> Acetate. Acetaldehyde + NADP+ + H2O <=> Acetate + NADPH + H+ (R00711, EC 1.2.1.-). Catalysed by aldehyde dehydrogenase: ICJ70_01000.
* Malonyl-CoA <=> Dodecanoyl-[acyl-carrier protein]. Malonyl-CoA + Acetyl-CoA <=> Dodecanoyl-[acyl-carrier protein] (R11671). Catalysed by 3-oxoacyl-[acyl-carrier protein] reductase: ICJ70_01850, ICJ70_03980, ICJ70_05195, ICJ70_10595, fabG (ICJ70_11800), ICJ70_12035, fabG (ICJ70_15405), ICJ70_16295, ICJ70_18890, fabG (ICJ70_19410); enoyl-[acyl-carrier protein] reductase I: ICJ70_17490; [acyl-carrier-protein] S-malonyltransferase: fabD.
* L-Aspartate <=> Oxaloacetate. L-Aspartate + 2-Oxoglutarate <=> Oxaloacetate + L-Glutamate (R00355, EC 2.6.1.1). Catalysed by aspartate aminotransferase: ICJ70_16915.
* Oxaloacetate <=> Phosphoenolpyruvate. ATP + Oxaloacetate <=> ADP + Phosphoenolpyruvate + CO2 (R00341, EC 4.1.1.49). Catalysed by phosphoenolpyruvate carboxykinase (ATP): pckA (ICJ70_06520).
* sn-Glycerol 1-phosphate <=> Heptaprenylglyceryl phosphate. sn-Glycerol 1-phosphate + all-trans-Heptaprenyl diphosphate <=> Heptaprenylglyceryl phosphate + Diphosphate (R12699, EC 2.5.1.-). Catalysed by heptaprenylglyceryl phosphate synthase: ICJ70_03855.
* Heptaprenylglycerol <=> Diacetylheptaprenylglycerol. Heptaprenylglycerol + 2 Acetyl-CoA <=> Diacetylheptaprenylglycerol + 2 CoA (R12701, EC 2.3.1.-). Catalysed by heptaprenylglycerol acetyltransferase: ICJ70_04940.
* Pyruvate <=> Phosphoenolpyruvate. ATP + Pyruvate <=> ADP + Phosphoenolpyruvate (R00200, EC 2.7.1.40). Catalysed by pyruvate kinase: pyk (ICJ70_07040).
* Pyruvate <=> Acetyl-CoA. Pyruvate + CoA + NAD+ <=> Acetyl-CoA + CO2 + NADH + H+ (R00209, EC 1.2.1.104). Catalysed by pyruvate dehydrogenase E1 component subunit alpha: pdhA (ICJ70_20145); pyruvate dehydrogenase E1 component subunit beta: ICJ70_20140; dihydrolipoyl dehydrogenase: lpdA; pyruvate dehydrogenase E2 component (dihydrolipoyllysine-residue acetyltransferase): ICJ70_20135.
* Pyruvate <=> Acetyl-CoA. 2 Reduced ferredoxin + Acetyl-CoA + CO2 + 2 H+ <=> 2 Oxidized ferredoxin + Pyruvate + CoA (R01196, EC 1.2.7.11). Catalysed by 2-oxoglutarate/2-oxoacid ferredoxin oxidoreductase subunit alpha: ICJ70_18795; 2-oxoglutarate/2-oxoacid ferredoxin oxidoreductase subunit beta: ICJ70_18790.
* L-Tyrosine <=> 3-(4-Hydroxyphenyl)pyruvate. L-Tyrosine + 2-Oxoglutarate <=> 3-(4-Hydroxyphenyl)pyruvate + L-Glutamate (R00734, EC 2.6.1.1, 2.6.1.9). Catalysed by aspartate aminotransferase: ICJ70_16915; histidinol-phosphate aminotransferase: ICJ70_17300.
* Dimethylallyl diphosphate <=> tRNA containing 6-isopentenyladenosine. Dimethylallyl diphosphate + tRNA adenine <=> Diphosphate + tRNA containing 6-isopentenyladenosine (R01122, EC 2.5.1.75). Catalysed by tRNA dimethylallyltransferase: miaA (ICJ70_18620).
* Dimethylallyl diphosphate <=> 1-Hydroxy-2-methyl-2-butenyl 4-diphosphate. Dimethylallyl diphosphate + 2 Oxidized ferredoxin + H2O <=> 1-Hydroxy-2-methyl-2-butenyl 4-diphosphate + 2 Reduced ferredoxin + 2 H+ (R08210, EC 1.17.7.4). Catalysed by 4-hydroxy-3-methylbut-2-en-1-yl diphosphate reductase: ICJ70_08915.
* Menaquinone <=> Menaquinol. Menaquinone + H+ + NADH <=> Menaquinol + NAD+ (R02964, EC 1.6.5.2). Catalysed by NAD(P)H dehydrogenase (quinone): ICJ70_16965.
* Phylloquinol <=> Phylloquinone. Phylloquinone + NADH + H+ <=> Phylloquinol + NAD+ (R03816, EC 1.6.5.2). Catalysed by NAD(P)H dehydrogenase (quinone): ICJ70_16965.
* L-Valine <=> 3-Methyl-2-oxobutanoic acid. L-Valine + H2O + NAD+ <=> 3-Methyl-2-oxobutanoic acid + Ammonia + NADH + H+ (R01434, EC 1.4.1.9). Catalysed by leucine dehydrogenase: ICJ70_09600.
* L-Isoleucine <=> (S)-3-Methyl-2-oxopentanoic acid. L-Isoleucine + NAD+ + H2O <=> (S)-3-Methyl-2-oxopentanoic acid + Ammonia + NADH + H+ (R02196, EC 1.4.1.9). Catalysed by leucine dehydrogenase: ICJ70_09600.
* 2-Oxoglutarate <=> Succinyl-CoA. 2 Reduced ferredoxin + Succinyl-CoA + CO2 + 2 H+ <=> 2 Oxidized ferredoxin + 2-Oxoglutarate + CoA (R01197, EC 1.2.7.11, 1.2.7.3). Catalysed by 2-oxoglutarate/2-oxoacid ferredoxin oxidoreductase subunit alpha: ICJ70_18795; 2-oxoglutarate/2-oxoacid ferredoxin oxidoreductase subunit beta: ICJ70_18790.
* 2-Oxoglutarate <=> Succinyl-CoA. 2-Oxoglutarate + CoA + NAD+ <=> Succinyl-CoA + CO2 + NADH + H+ (R08549, EC 1.2.1.105). Catalysed by 2-oxoglutarate dehydrogenase E1 component: ICJ70_12840; dihydrolipoyl dehydrogenase: lpdA; 2-oxoglutarate dehydrogenase E2 component (dihydrolipoamide succinyltransferase): odhB (ICJ70_12835).
* L-Glutamate <=> L-Glutamyl 5-phosphate. ATP + L-Glutamate <=> ADP + L-Glutamyl 5-phosphate (R00239, EC 2.7.2.11). Catalysed by glutamate 5-kinase: ICJ70_16210.
* L-Glutamate <=> N-Acetyl-L-glutamate. Acetyl-CoA + L-Glutamate <=> CoA + N-Acetyl-L-glutamate (R00259, EC 2.3.1.1). Catalysed by glutamate N-acetyltransferase / amino-acid N-acetyltransferase: argJ (ICJ70_06850).
* N-Acetyl-L-glutamate <=> N-Acetyl-L-glutamate 5-phosphate. ATP + N-Acetyl-L-glutamate <=> ADP + N-Acetyl-L-glutamate 5-phosphate (R02649, EC 2.7.2.8). Catalysed by acetylglutamate kinase: argB (ICJ70_06855).
* Links L-2,4-Diaminobutanoate and 1,3-Diaminopropane. L-2,4-Diaminobutanoate <=> 1,3-Diaminopropane + CO2 (R07650, EC 4.1.1.86). Catalysed by L-2,4-diaminobutyrate decarboxylase: ICJ70_08630.
* Uroporphyrinogen I <=> Coproporphyrinogen I. Uroporphyrinogen I <=> Coproporphyrinogen I + 4 CO2 (R04972, EC 4.1.1.37). Catalysed by uroporphyrinogen decarboxylase: hemE.
* Coproporphyrinogen III <=> Coproporphyrin III. Coproporphyrinogen III + 3 Oxygen <=> Coproporphyrin III + 3 Hydrogen peroxide (R04178, EC 1.3.3.15). Catalysed by protoporphyrinogen/coproporphyrinogen III oxidase: ICJ70_03610, hemY.
* Heme <=> Heme O. Heme + H2O + trans,trans-Farnesyl diphosphate <=> Heme O + Diphosphate (R07411, EC 2.5.1.141). Catalysed by heme o synthase: ICJ70_09060, ICJ70_19985.
* Heme O <=> Heme A. Heme O + H2O + 2 Acceptor <=> Heme A + 2 Reduced acceptor (R07412, EC 1.17.99.9). Catalysed by heme a synthase: ICJ70_19990.
* Heme <=> 5-Oxo-delta-bilirubin. Heme + 5 Reduced acceptor + 4 Oxygen <=> 5-Oxo-delta-bilirubin + Fe2+ + Formaldehyde + 5 Acceptor + 4 H2O (R10468, EC 1.14.99.48). Catalysed by heme oxygenase (staphylobilin-producing): ICJ70_00925, ICJ70_02875.
* 3-Phospho-D-glycerate <=> 3-Phospho-D-glyceroyl phosphate. ATP + 3-Phospho-D-glycerate <=> ADP + 3-Phospho-D-glyceroyl phosphate (R01512, EC 2.7.2.3). Catalysed by phosphoglycerate kinase: ICJ70_05075.
* 3-Phospho-D-glycerate <=> 3-Phosphonooxypyruvate. 3-Phospho-D-glycerate + NAD+ <=> 3-Phosphonooxypyruvate + NADH + H+ (R01513, EC 1.1.1.95). Catalysed by D-3-phosphoglycerate dehydrogenase / 2-oxoglutarate reductase: ICJ70_04715.
* L-Serine <=> Pyruvate. L-Serine <=> Pyruvate + Ammonia (R00220, EC 4.3.1.17, 4.3.1.19). Catalysed by L-serine dehydratase: sdaAA (ICJ70_19455), sdaAB (ICJ70_19460); threonine dehydratase: ilvA (ICJ70_21980).
* L-Serine <=> O-Phospho-L-serine. O-Phospho-L-serine + H2O <=> L-Serine + Orthophosphate (R00582, EC 3.1.3.3). Catalysed by phosphoserine phosphatase: ICJ70_04700.
* O-Phospho-L-serine <=> 3-Phosphonooxypyruvate. O-Phospho-L-serine + 2-Oxoglutarate <=> 3-Phosphonooxypyruvate + L-Glutamate (R04173, EC 2.6.1.52). Catalysed by phosphoserine aminotransferase: serC (ICJ70_08995).
* L-Cystathionine <=> L-Homocysteine. L-Cystathionine + H2O <=> L-Homocysteine + Ammonia + Pyruvate (R01286, EC 4.4.1.13). Catalysed by cysteine-S-conjugate beta-lyase: ICJ70_10175; cysteine-S-conjugate beta-lyase: ICJ70_06040.
* L-Homocysteine <=> L-Methionine. 5-Methyltetrahydrofolate + L-Homocysteine <=> Tetrahydrofolate + L-Methionine (R00946, EC 2.1.1.13). Catalysed by 5-methyltetrahydrofolate--homocysteine methyltransferase: metH (ICJ70_03620); methionine synthase / methylenetetrahydrofolate reductase (NADH): ICJ70_03615.
* 2-(2'-Methylthio)ethylmalic acid <=> 3-(2'-Methylthio)ethylmalic acid (R08620, EC 4.2.1.170). Catalysed by 3-isopropylmalate/(R)-2-methylmalate dehydratase large subunit: leuC.
* D-Glycerate <=> 2-Phospho-D-glycerate. D-Glycerate + ATP <=> 2-Phospho-D-glycerate + ADP (R08572, EC 2.7.1.165). Catalysed by glycerate 2-kinase: ICJ70_04680.
* 2-Phospho-D-glycerate <=> Phosphoenolpyruvate. 2-Phospho-D-glycerate <=> Phosphoenolpyruvate + H2O (R00658, EC 4.2.1.11). Catalysed by enolase 1/2/3: eno (ICJ70_05090).
* 2-Phospho-D-glycerate <=> 3-Phospho-D-glycerate (R01518, EC 5.4.2.11, 5.4.2.12). Catalysed by 2,3-bisphosphoglycerate-dependent phosphoglycerate mutase: ICJ70_02235, ICJ70_13425; 2,3-bisphosphoglycerate-independent phosphoglycerate mutase: ICJ70_05085.
* Ammonia <=> L-Glutamine. L-Glutamine + H2O <=> L-Glutamate + Ammonia (R00256, EC 3.5.1.2, 6.3.5.5). Catalysed by glutaminase: ICJ70_09350; carbamoyl-phosphate synthase large subunit: carB; carbamoyl-phosphate synthase small subunit: carA; phosphoribosylformylglycinamidine synthase subunit PurQ / glutaminase: purQ (ICJ70_03800).
* L-Proline <=> (S)-1-Pyrroline-5-carboxylate. L-Proline + NAD+ <=> (S)-1-Pyrroline-5-carboxylate + NADH + H+ (R01248, EC 1.5.1.2). Catalysed by pyrroline-5-carboxylate reductase: proC (ICJ70_10065).
* L-Proline <=> (S)-1-Pyrroline-5-carboxylate. L-Proline + NADP+ <=> (S)-1-Pyrroline-5-carboxylate + NADPH + H+ (R01251, EC 1.5.1.2). Catalysed by pyrroline-5-carboxylate reductase: proC.
* L-Proline <=> (S)-1-Pyrroline-5-carboxylate. L-Proline + Quinone <=> (S)-1-Pyrroline-5-carboxylate + Hydroquinone (R01253, EC 1.5.5.2). Catalysed by proline dehydrogenase: ICJ70_02320, ICJ70_03650, ICJ70_21220.
* ATP + Glycerol <=> ADP + sn-Glycerol 3-phosphate (R00847, EC 2.7.1.30). Catalysed by glycerol kinase: glpK (ICJ70_18635).
* Links D-Glyceraldehyde and D-Glycerate. D-Glyceraldehyde + NAD+ + H2O <=> D-Glycerate + NADH + H+ (R01752, EC 1.2.1.3). Catalysed by aldehyde dehydrogenase (NAD+): ICJ70_03310, ICJ70_16290, ICJ70_20530.
* CDP-diacylglycerol <=> Phosphatidylserine. CDP-diacylglycerol + L-Serine <=> CMP + Phosphatidylserine (R01800, EC 2.7.8.8). Catalysed by CDP-diacylglycerol---serine O-phosphatidyltransferase: pssA (ICJ70_08405).
* Phosphatidylserine <=> Phosphatidylethanolamine. Phosphatidylserine <=> Phosphatidylethanolamine + CO2 (R02055, EC 4.1.1.65). Catalysed by phosphatidylserine decarboxylase: ICJ70_08410.
* Phosphatidate <=> CDP-diacylglycerol. CTP + Phosphatidate <=> Diphosphate + CDP-diacylglycerol (R01799, EC 2.7.7.41). Catalysed by phosphatidate cytidylyltransferase: ICJ70_19070.
* Phosphatidate <=> 1-Acyl-sn-glycerol 3-phosphate. Phosphatidate + CoA <=> 1-Acyl-sn-glycerol 3-phosphate + Acyl-CoA (R02241, EC 2.3.1.51). Catalysed by 1-acyl-sn-glycerol-3-phosphate acyltransferase: ICJ70_02725.
* 1,2-Diacyl-sn-glycerol <=> Phosphatidate. ATP + 1,2-Diacyl-sn-glycerol <=> ADP + Phosphatidate (R02240, EC 2.7.1.107). Catalysed by diacylglycerol kinase (ATP): ICJ70_03895.
* ADP <=> ATP. ATP + NDP <=> ADP + Nucleoside triphosphate (R00331, EC 2.7.4.6). Catalysed by nucleoside-diphosphate kinase: ndk (ICJ70_17345).
* L-Ornithine <=> L-Glutamate 5-semialdehyde. L-Ornithine + 2-Oxoglutarate <=> L-Glutamate 5-semialdehyde + L-Glutamate (R00667, EC 2.6.1.13). Catalysed by ornithine--oxo-acid transaminase: ICJ70_06080.
* L-Glutamate 5-semialdehyde <=> L-Glutamyl 5-phosphate. L-Glutamate 5-semialdehyde + Orthophosphate + NADP+ <=> L-Glutamyl 5-phosphate + NADPH + H+ (R03313, EC 1.2.1.41). Catalysed by glutamate-5-semialdehyde dehydrogenase: ICJ70_16215.
* N-Acetyl-L-glutamate 5-semialdehyde <=> N-Acetyl-L-glutamate 5-phosphate. N-Acetyl-L-glutamate 5-semialdehyde + Orthophosphate + NADP+ <=> N-Acetyl-L-glutamate 5-phosphate + NADPH + H+ (R03443, EC 1.2.1.38). Catalysed by N-acetyl-gamma-glutamyl-phosphate reductase: ICJ70_06845.
* sn-Glycerol 3-phosphate <=> Glycerone phosphate. sn-Glycerol 3-phosphate + NAD+ <=> Glycerone phosphate + NADH + H+ (R00842, EC 1.1.1.94). Catalysed by glycerol-3-phosphate dehydrogenase (NAD(P)+): ICJ70_17395.
* sn-Glycerol 3-phosphate <=> Glycerone phosphate. sn-Glycerol 3-phosphate + NADP+ <=> Glycerone phosphate + NADPH + H+ (R00844, EC 1.1.1.94). Catalysed by glycerol-3-phosphate dehydrogenase (NAD(P)+): ICJ70_17395.
* sn-Glycerol 3-phosphate <=> Glycerone phosphate. sn-Glycerol 3-phosphate + FAD <=> Glycerone phosphate + FADH2 (R00848, EC 1.1.5.3). Catalysed by glycerol-3-phosphate dehydrogenase: ICJ70_18630.
* sn-Glycerol 3-phosphate <=> 1-Acyl-sn-glycerol 3-phosphate. Acyl phosphate + sn-Glycerol 3-phosphate <=> 1-Acyl-sn-glycerol 3-phosphate + Orthophosphate (R12241, EC 2.3.1.275). Catalysed by acyl phosphate:glycerol-3-phosphate acyltransferase: plsY (ICJ70_11875), ICJ70_22545.
* D-Ribulose 5-phosphate <=> D-Xylulose 5-phosphate (R01529, EC 5.1.3.1). Catalysed by ribulose-phosphate 3-epimerase: ICJ70_19520.
* 2-Polyprenyl-6-methoxy-1,4-benzoquinone <=> 2-Polyprenyl-3-methyl-6-methoxy-1,4-benzoquinone. 2-Polyprenyl-6-methoxy-1,4-benzoquinone + S-Adenosyl-L-methionine <=> 2-Polyprenyl-3-methyl-6-methoxy-1,4-benzoquinone + S-Adenosyl-L-homocysteine (R08774). Catalysed by demethylmenaquinone methyltransferase / 2-methoxy-6-polyprenyl-1,4-benzoquinol methylase: ICJ70_17355.
* D-Fructose 6-phosphate <=> D-Fructose 1,6-bisphosphate. ATP + D-Fructose 6-phosphate <=> ADP + D-Fructose 1,6-bisphosphate (R00756, EC 2.7.1.11). Catalysed by 6-phosphofructokinase 1: pfkA (ICJ70_07035).
* D-Fructose 1,6-bisphosphate <=> Glycerone phosphate + D-Glyceraldehyde 3-phosphate (R01068, EC 4.1.2.13). Catalysed by fructose-bisphosphate aldolase, class II: ICJ70_21580.
* D-Glyceraldehyde 3-phosphate <=> Glycerone phosphate (R01015, EC 5.3.1.1). Catalysed by triosephosphate isomerase (TIM): ICJ70_05080.
* D-Glyceraldehyde 3-phosphate <=> 3-Phospho-D-glyceroyl phosphate. D-Glyceraldehyde 3-phosphate + Orthophosphate + NAD+ <=> 3-Phospho-D-glyceroyl phosphate + NADH + H+ (R01061, EC 1.2.1.12, 1.2.1.59). Catalysed by glyceraldehyde 3-phosphate dehydrogenase (phosphorylating): gap (ICJ70_05070); glyceraldehyde-3-phosphate dehydrogenase (NAD(P)+) (phosphorylating): ICJ70_07135.
* D-Glyceraldehyde 3-phosphate <=> 3-Phospho-D-glyceroyl phosphate. D-Glyceraldehyde 3-phosphate + Orthophosphate + NADP+ <=> 3-Phospho-D-glyceroyl phosphate + NADPH + H+ (R01063, EC 1.2.1.59). Catalysed by glyceraldehyde-3-phosphate dehydrogenase (NAD(P)+) (phosphorylating): ICJ70_07135.
* D-Glyceraldehyde 3-phosphate + D-Fructose 6-phosphate <=> D-Erythrose 4-phosphate + D-Xylulose 5-phosphate. D-Fructose 6-phosphate + D-Glyceraldehyde 3-phosphate <=> D-Erythrose 4-phosphate + D-Xylulose 5-phosphate (R01067, EC 2.2.1.1). Catalysed by transketolase: tkt (ICJ70_18380).
* D-Glyceraldehyde 3-phosphate + Sedoheptulose 7-phosphate <=> D-Xylulose 5-phosphate + D-Ribose 5-phosphate. Sedoheptulose 7-phosphate + D-Glyceraldehyde 3-phosphate <=> D-Ribose 5-phosphate + D-Xylulose 5-phosphate (R01641, EC 2.2.1.1). Catalysed by transketolase: tkt.
* D-Ribose 5-phosphate <=> 5-Phospho-alpha-D-ribose 1-diphosphate. ATP + D-Ribose 5-phosphate <=> AMP + 5-Phospho-alpha-D-ribose 1-diphosphate (R01049, EC 2.7.6.1). Catalysed by ribose-phosphate pyrophosphokinase: ICJ70_24130.
* D-Ribose 5-phosphate <=> D-Ribulose 5-phosphate (R01056, EC 5.3.1.6). Catalysed by ribose 5-phosphate isomerase B: rpiB (ICJ70_21480).
* D-Glyceraldehyde 3-phosphate + Sedoheptulose 7-phosphate <=> D-Erythrose 4-phosphate + D-Fructose 6-phosphate. Sedoheptulose 7-phosphate + D-Glyceraldehyde 3-phosphate <=> D-Erythrose 4-phosphate + D-Fructose 6-phosphate (R08575, EC 2.2.1.2). Catalysed by transaldolase: fsa (ICJ70_21575).
* D-Fructose 6-phosphate <=> D-Fructose 1,6-bisphosphate. D-Fructose 1,6-bisphosphate + H2O <=> D-Fructose 6-phosphate + Orthophosphate (R00762, EC 3.1.3.11). Catalysed by fructose-1,6-bisphosphatase II: glpX (ICJ70_21565).
* L-2-Aminoadipate <=> 2-Oxoadipate. L-2-Aminoadipate + 2-Oxoglutarate <=> 2-Oxoadipate + L-Glutamate (R01939, EC 2.6.1.39). Catalysed by 2-aminoadipate transaminase: ICJ70_09775.
* 2-Oxoadipate <=> Glutaryl-CoA. 2-Oxoadipate + CoA + NAD+ <=> Glutaryl-CoA + CO2 + NADH + H+ (R01933, EC 1.2.1.-). Catalysed by dihydrolipoyl dehydrogenase: lpdA; 2-oxoglutarate dehydrogenase E2 component (dihydrolipoamide succinyltransferase): odhB.
* Indole <=> L-Tryptophan. L-Serine + Indole <=> L-Tryptophan + H2O (R00674, EC 4.2.1.20). Catalysed by tryptophan synthase alpha chain: ICJ70_08135; tryptophan synthase beta chain: trpB.
* S-Adenosyl-L-methionine <=> S-Adenosylmethioninamine. S-Adenosyl-L-methionine + H+ <=> S-Adenosylmethioninamine + CO2 (R00178, EC 4.1.1.50). Catalysed by S-adenosylmethionine decarboxylase: speD (ICJ70_11100).
* meso-2,6-Diaminoheptanedioate <=> L-2-Amino-6-oxoheptanedioate. meso-2,6-Diaminoheptanedioate + NADP+ + H2O <=> L-2-Amino-6-oxoheptanedioate + Ammonia + NADPH + H+ (R02755, EC 1.4.1.16). Catalysed by diaminopimelate dehydrogenase: ICJ70_11740.
* L-Arginine <=> Urea + L-Ornithine. L-Arginine + H2O <=> L-Ornithine + Urea (R00551, EC 3.5.3.1). Catalysed by arginase: rocF (ICJ70_01790), rocF (ICJ70_17745).
* L-Arginine <=> Agmatine. L-Arginine <=> Agmatine + CO2 (R00566, EC 4.1.1.19). Catalysed by arginine decarboxylase: ICJ70_20085.
* Agmatine <=> Putrescine. Agmatine + H2O <=> Putrescine + Urea (R01157, EC 3.5.3.11). Catalysed by agmatinase: speB (ICJ70_21850).
* Agmatine <=> N1-[(S)-3-amino-3-carboxypropyl]agmatine. N1-[(S)-3-amino-3-carboxypropyl]agmatine + NADP+ + H2O <=> Agmatine + L-Aspartate 4-semialdehyde + NADPH + H+ (R13291, EC 1.5.1.55). Catalysed by carboxyaminopropylagmatine dehydrogenase: ICJ70_09690.
* N1-[(S)-3-amino-3-carboxypropyl]agmatine <=> N1-(3-Aminopropyl)agmatine. N1-[(S)-3-amino-3-carboxypropyl]agmatine <=> N1-(3-Aminopropyl)agmatine + CO2 (R13284, EC 4.1.1.127). Catalysed by carboxyaminopropylagmatine decarboxylase: nspC (ICJ70_09685).
* Propanoyl-CoA <=> (S)-Methylmalonyl-CoA. ATP + Propanoyl-CoA + HCO3- <=> ADP + Orthophosphate + (S)-Methylmalonyl-CoA (R01859, EC 6.4.1.3). Catalysed by propionyl-CoA carboxylase beta subunit: ICJ70_09660.
* Prephenate <=> 3-(4-Hydroxyphenyl)pyruvate. Prephenate + NAD+ <=> 3-(4-Hydroxyphenyl)pyruvate + CO2 + NADH + H+ (R01728, EC 1.3.1.12). Catalysed by prephenate dehydrogenase: ICJ70_17295.
* Isocitrate <=> Oxalosuccinate. Isocitrate + NADP+ <=> Oxalosuccinate + NADPH + H+ (R01899, EC 1.1.1.42). Catalysed by isocitrate dehydrogenase: icd (ICJ70_07060).
* Oxalosuccinate <=> 2-Oxoglutarate. Oxalosuccinate <=> 2-Oxoglutarate + CO2 (R00268, EC 1.1.1.42). Catalysed by isocitrate dehydrogenase: icd.
* (S)-Malate <=> Oxaloacetate. (S)-Malate + Quinone <=> Oxaloacetate + Hydroquinone (R00361, EC 1.1.5.4). Catalysed by malate dehydrogenase (quinone): ICJ70_00750.
* (S)-Malate <=> Fumarate. (S)-Malate <=> Fumarate + H2O (R01082, EC 4.2.1.2). Catalysed by fumarate hydratase, class I: ICJ70_04210; fumarate hydratase, class II: fumC (ICJ70_15320).
* 6-Phospho-D-gluconate <=> D-Ribulose 5-phosphate. 6-Phospho-D-gluconate + NADP+ <=> D-Ribulose 5-phosphate + CO2 + NADPH + H+ (R01528, EC 1.1.1.44). Catalysed by 6-phosphogluconate dehydrogenase: gnd (ICJ70_00695).
* 6-Phospho-D-gluconate <=> D-Ribulose 5-phosphate. 6-Phospho-D-gluconate + NAD+ <=> D-Ribulose 5-phosphate + CO2 + NADH + H+ (R10221, EC 1.1.1.343). Catalysed by 6-phosphogluconate dehydrogenase: gnd.
* D-Gluconic acid <=> 6-Phospho-D-gluconate. ATP + D-Gluconic acid <=> ADP + 6-Phospho-D-gluconate (R01737, EC 2.7.1.12). Catalysed by gluconokinase: gntK (ICJ70_00705).
* 1D-myo-Inositol 3-phosphate <=> myo-Inositol. 1D-myo-Inositol 3-phosphate + H2O <=> myo-Inositol + Orthophosphate (R01187, EC 3.1.3.25). Catalysed by myo-inositol-1(or 4)-monophosphatase: ICJ70_20060.
* Starch <=> Maltose + Dextrin. Starch <=> Dextrin + Maltose (R02112, EC 3.2.1.133). Catalysed by cyclomaltodextrinase / maltogenic alpha-amylase / neopullulanase: ICJ70_20890.
* Maltodextrin <=> Maltose. Maltodextrin + H2O <=> Maltose (R11262, EC 3.2.1.133). Catalysed by cyclomaltodextrinase / maltogenic alpha-amylase / neopullulanase: ICJ70_20890.
* L-Homoserine <=> O-Succinyl-L-homoserine. Succinyl-CoA + L-Homoserine <=> CoA + O-Succinyl-L-homoserine (R01777, EC 2.3.1.46). Catalysed by homoserine O-succinyltransferase/O-acetyltransferase: metA (ICJ70_11845).
* O-Succinyl-L-homoserine <=> Succinate + L-Cystathionine. O-Succinyl-L-homoserine + L-Cysteine <=> L-Cystathionine + Succinate (R03260, EC 2.5.1.48). Catalysed by cystathionine gamma-synthase: ICJ70_10180.
* Succinate <=> Succinyl-CoA. ATP + Succinate + CoA <=> ADP + Orthophosphate + Succinyl-CoA (R00405, EC 6.2.1.5). Catalysed by succinyl-CoA synthetase alpha subunit: sucD (ICJ70_19320); succinyl-CoA synthetase beta subunit: sucC (ICJ70_19325).
* Succinate <=> Fumarate. Quinone + Succinate <=> Hydroquinone + Fumarate (R02164, EC 1.3.5.1). Catalysed by succinate dehydrogenase flavoprotein subunit: sdhA (ICJ70_07390); succinate dehydrogenase iron-sulfur subunit: sdhB (ICJ70_07395); succinate dehydrogenase cytochrome b subunit: ICJ70_07385.
* Succinate <=> Succinyl-CoA. Succinyl-CoA + Acetate <=> Acetyl-CoA + Succinate (R10343, EC 2.8.3.18). Catalysed by succinyl-CoA:acetate CoA-transferase: ICJ70_03050, ICJ70_22555.
* L-Threonine <=> Glycine. L-Threonine <=> Glycine + Acetaldehyde (R00751, EC 4.1.2.48). Catalysed by threonine aldolase: ICJ70_14585.
* L-Threonine <=> 2-Oxobutanoate. L-Threonine <=> 2-Oxobutanoate + Ammonia (R00996, EC 4.3.1.19). Catalysed by threonine dehydratase: ilvA.
* Penicillin <=> 6-Aminopenicillanate. Penicillin + H2O <=> Carboxylate + 6-Aminopenicillanate (R02170, EC 3.5.1.11). Catalysed by penicillin G amidase: ICJ70_03000.
* Fe-coproporphyrin III <=> Coproporphyrin III. Fe-coproporphyrin III + 2 H+ <=> Coproporphyrin III + Fe2+ (R11329, EC 4.99.1.9). Catalysed by protoporphyrin/coproporphyrin ferrochelatase: hemH.
* Aminofructose 6-phosphate <=> Iminoerythrose 4-phosphate. Aminofructose 6-phosphate + D-Ribose 5-phosphate <=> Iminoerythrose 4-phosphate + Sedoheptulose 7-phosphate (R06590, EC 2.2.1.1). Catalysed by transketolase: tkt.
* 4,4'-Diaponeurosporene <=> 4,4'-Diapolycopene. 4,4'-Diaponeurosporene + FAD <=> 4,4'-Diapolycopene + FADH2 (R09746, EC 1.3.8.2). Catalysed by 4,4'-diapophytoene desaturase: crtI.
* AMP <=> ADP. ATP + AMP <=> 2 ADP (R00127, EC 2.7.4.3). Catalysed by adenylate kinase: ICJ70_01335.
* IMP <=> 1-(5'-Phosphoribosyl)-5-formamido-4-imidazolecarboxamide. IMP + H2O <=> 1-(5'-Phosphoribosyl)-5-formamido-4-imidazolecarboxamide (R01127, EC 3.5.4.10). Catalysed by phosphoribosylaminoimidazolecarboxamide formyltransferase / IMP cyclohydrolase: purH (ICJ70_03825).
* IMP <=> Xanthosine 5'-phosphate. IMP + NAD+ + H2O <=> Xanthosine 5'-phosphate + NADH + H+ (R01130, EC 1.1.1.205). Catalysed by IMP dehydrogenase: guaB (ICJ70_00190).
* Xanthosine 5'-phosphate <=> Xanthine. Xanthosine 5'-phosphate + Diphosphate <=> Xanthine + 5-Phospho-alpha-D-ribose 1-diphosphate (R02142, EC 2.4.2.22, 2.4.2.8). Catalysed by hypoxanthine phosphoribosyltransferase: hpt (ICJ70_24035); xanthine phosphoribosyltransferase: ICJ70_23140.
* Xanthosine <=> Xanthine. Xanthosine + H2O <=> Xanthine + D-Ribose (R02143, EC 3.2.2.1). Catalysed by purine nucleosidase: ICJ70_12575.
* Xanthosine <=> Xanthine. Xanthosine + Orthophosphate <=> Xanthine + alpha-D-Ribose 1-phosphate (R02297, EC 2.4.2.1). Catalysed by purine-nucleoside phosphorylase: deoD (ICJ70_13165).
* L-Asparagine <=> L-Aspartate. L-Asparagine + H2O <=> L-Aspartate + Ammonia (R00485, EC 3.5.1.1). Catalysed by L-asparaginase: ICJ70_17440.
* Sulfate <=> Adenylyl sulfate. ATP + Sulfate <=> Diphosphate + Adenylyl sulfate (R00529, EC 2.7.7.4). Catalysed by sulfate adenylyltransferase: sat (ICJ70_05965).
* L-Asparagine <=> L-Aspartate. ATP + L-Aspartate + L-Glutamine + H2O <=> AMP + Diphosphate + L-Asparagine + L-Glutamate (R00578, EC 6.3.5.4). Catalysed by asparagine synthase (glutamine-hydrolysing): asnB (ICJ70_00180), asnB (ICJ70_06695).
* Ethanol <=> Acetaldehyde. Ethanol + NAD+ <=> Acetaldehyde + NADH + H+ (R00754, EC 1.1.1.1). Catalysed by S-(hydroxymethyl)glutathione dehydrogenase / alcohol dehydrogenase: ICJ70_14155; alcohol dehydrogenase: ICJ70_06885.
* 5-Phosphoribosylamine <=> 5-Phospho-alpha-D-ribose 1-diphosphate. 5-Phosphoribosylamine + Diphosphate + L-Glutamate <=> L-Glutamine + 5-Phospho-alpha-D-ribose 1-diphosphate + H2O (R01072, EC 2.4.2.14). Catalysed by amidophosphoribosyltransferase: ICJ70_03810.
* L-Leucine <=> 4-Methyl-2-oxopentanoate. L-Leucine + H2O + NAD+ <=> 4-Methyl-2-oxopentanoate + Ammonia + NADH + H+ (R01088, EC 1.4.1.9). Catalysed by leucine dehydrogenase: ICJ70_09600.
* Butanoyl-CoA <=> Crotonoyl-CoA. Butanoyl-CoA + FAD <=> FADH2 + Crotonoyl-CoA (R01175, EC 1.3.8.1, 1.3.8.7). Catalysed by butyryl-CoA dehydrogenase: ICJ70_21615; acyl-CoA dehydrogenase: ICJ70_10990, ICJ70_22500.
* Apo-[acyl-carrier protein] <=> Acyl-carrier protein. CoA + Apo-[acyl-carrier protein] <=> Adenosine 3',5'-bisphosphate + Acyl-carrier protein (R01625, EC 2.7.8.7). Catalysed by holo-[acyl-carrier protein] synthase: acpS (ICJ70_03150).
* N-Acetylornithine <=> N-Acetyl-L-glutamate 5-semialdehyde. N-Acetylornithine + 2-Oxoglutarate <=> N-Acetyl-L-glutamate 5-semialdehyde + L-Glutamate (R02283, EC 2.6.1.11). Catalysed by acetylornithine/N-succinyldiaminopimelate aminotransferase: ICJ70_06860.
* (R,R)-Butane-2,3-diol <=> (R)-Acetoin. (R,R)-Butane-2,3-diol + NAD+ <=> (R)-Acetoin + NADH + H+ (R02946, EC 1.1.1.4). Catalysed by (R,R)-butanediol dehydrogenase / meso-butanediol dehydrogenase / diacetyl reductase: ICJ70_08950, ICJ70_17825.
* (S)-3-Hydroxybutanoyl-CoA <=> Crotonoyl-CoA. (S)-3-Hydroxybutanoyl-CoA <=> Crotonoyl-CoA + H2O (R03026, EC 4.2.1.150). Catalysed by short-chain-enoyl-CoA hydratase: ICJ70_22275.
* (S)-2-Methylbutanoyl-CoA <=> 2-Methylbut-2-enoyl-CoA. (S)-2-Methylbutanoyl-CoA + Acceptor <=> 2-Methylbut-2-enoyl-CoA + Reduced acceptor (R03172, EC 1.3.8.1, 1.3.8.7). Catalysed by butyryl-CoA dehydrogenase: ICJ70_21615; acyl-CoA dehydrogenase: ICJ70_10990, ICJ70_22500.
* Links (S)-2-Methylbutanoyl-CoA and CoA. (S)-2-Methylbutanoyl-CoA + Enzyme N6-(dihydrolipoyl)lysine <=> CoA + [Dihydrolipoyllysine-residue (2-methylpropanoyl)transferase] S-(2-methylbutanoyl)dihydrolipoyllysine (R03174, EC 2.3.1.168). Catalysed by 2-oxoisovalerate dehydrogenase E2 component (dihydrolipoyl transacylase): ICJ70_09620.
* 5-Phosphoribosylamine <=> 5'-Phosphoribosylglycinamide. ATP + 5-Phosphoribosylamine + Glycine <=> ADP + Orthophosphate + 5'-Phosphoribosylglycinamide (R04144, EC 6.3.4.13). Catalysed by phosphoribosylamine---glycine ligase: purD (ICJ70_03830).
* 5'-Phosphoribosylglycinamide <=> 5'-Phosphoribosyl-N-formylglycinamide. 10-Formyltetrahydrofolate + 5'-Phosphoribosylglycinamide <=> Tetrahydrofolate + 5'-Phosphoribosyl-N-formylglycinamide (R04325, EC 2.1.2.2). Catalysed by phosphoribosylglycinamide formyltransferase 1: purN (ICJ70_03820).
* 5'-Phosphoribosyl-N-formylglycinamide <=> 2-(Formamido)-N1-(5'-phosphoribosyl)acetamidine. ATP + 5'-Phosphoribosyl-N-formylglycinamide + L-Glutamine + H2O <=> ADP + Orthophosphate + 2-(Formamido)-N1-(5'-phosphoribosyl)acetamidine + L-Glutamate (R04463, EC 6.3.5.3). Catalysed by phosphoribosylformylglycinamidine synthase subunit PurS: purS (ICJ70_03795); phosphoribosylformylglycinamidine synthase subunit PurQ / glutaminase: purQ; phosphoribosylformylglycinamidine synthase subunit PurL: purL (ICJ70_03805).
* 2-(Formamido)-N1-(5'-phosphoribosyl)acetamidine <=> Aminoimidazole ribotide. ATP + 2-(Formamido)-N1-(5'-phosphoribosyl)acetamidine <=> ADP + Orthophosphate + Aminoimidazole ribotide (R04208, EC 6.3.3.1). Catalysed by phosphoribosylformylglycinamidine cyclo-ligase: ICJ70_03815.
* Aminoimidazole ribotide <=> 5-Carboxyamino-1-(5-phospho-D-ribosyl)imidazole. ATP + Aminoimidazole ribotide + HCO3- <=> ADP + Orthophosphate + 5-Carboxyamino-1-(5-phospho-D-ribosyl)imidazole (R07404, EC 6.3.4.18). Catalysed by 5-(carboxyamino)imidazole ribonucleotide synthase: purK (ICJ70_03780).
* 5-Carboxyamino-1-(5-phospho-D-ribosyl)imidazole <=> 1-(5-Phospho-D-ribosyl)-5-amino-4-imidazolecarboxylate (R07405, EC 5.4.99.18). Catalysed by 5-(carboxyamino)imidazole ribonucleotide mutase: purE (ICJ70_03775).
* 1-(5-Phospho-D-ribosyl)-5-amino-4-imidazolecarboxylate <=> 1-(5'-Phosphoribosyl)-5-amino-4-(N-succinocarboxamide)-imidazole. ATP + 1-(5-Phospho-D-ribosyl)-5-amino-4-imidazolecarboxylate + L-Aspartate <=> ADP + Orthophosphate + 1-(5'-Phosphoribosyl)-5-amino-4-(N-succinocarboxamide)-imidazole (R04591, EC 6.3.2.6). Catalysed by phosphoribosylaminoimidazole-succinocarboxamide synthase: ICJ70_03790, ICJ70_16580.
* 1-(5'-Phosphoribosyl)-5-amino-4-(N-succinocarboxamide)-imidazole <=> 1-(5'-Phosphoribosyl)-5-amino-4-imidazolecarboxamide. 1-(5'-Phosphoribosyl)-5-amino-4-(N-succinocarboxamide)-imidazole <=> Fumarate + 1-(5'-Phosphoribosyl)-5-amino-4-imidazolecarboxamide (R04559, EC 4.3.2.2). Catalysed by adenylosuccinate lyase: purB (ICJ70_03785).
* 1-(5'-Phosphoribosyl)-5-amino-4-imidazolecarboxamide <=> 1-(5'-Phosphoribosyl)-5-formamido-4-imidazolecarboxamide. 10-Formyltetrahydrofolate + 1-(5'-Phosphoribosyl)-5-amino-4-imidazolecarboxamide <=> Tetrahydrofolate + 1-(5'-Phosphoribosyl)-5-formamido-4-imidazolecarboxamide (R04560, EC 2.1.2.3). Catalysed by phosphoribosylaminoimidazolecarboxamide formyltransferase / IMP cyclohydrolase: purH.
* 2-Octaprenyl-6-methoxy-1,4-benzoquinone <=> 2-Octaprenyl-3-methyl-6-methoxy-1,4-benzoquinone. 2-Octaprenyl-6-methoxy-1,4-benzoquinone + S-Adenosyl-L-methionine <=> 2-Octaprenyl-3-methyl-6-methoxy-1,4-benzoquinone + S-Adenosyl-L-homocysteine (R04990). Catalysed by demethylmenaquinone methyltransferase / 2-methoxy-6-polyprenyl-1,4-benzoquinol methylase: ICJ70_17355.
* meso-2,3-Butanediol <=> (S)-Acetoin. meso-2,3-Butanediol + NAD+ <=> (S)-Acetoin + NADH + H+ (R10504, EC 1.1.1.-). Catalysed by (R,R)-butanediol dehydrogenase / meso-butanediol dehydrogenase / diacetyl reductase: ICJ70_08950, ICJ70_17825.
* D-Fructose <=> D-Fructose 6-phosphate. ATP + D-Fructose <=> ADP + D-Fructose 6-phosphate (R00760, EC 2.7.1.4). Catalysed by fructokinase: ICJ70_16225, ICJ70_23760.
* (S)-3-Methyl-2-oxopentanoic acid + Enzyme N6-(lipoyl)lysine <=> [Dihydrolipoyllysine-residue (2-methylpropanoyl)transferase] S-(2-methylbutanoyl)dihydrolipoyllysine + CO2 (R04225, EC 1.2.4.4). Catalysed by 2-oxoisovalerate dehydrogenase E1 component subunit alpha: ICJ70_09610; 2-oxoisovalerate dehydrogenase E1 component subunit beta: ICJ70_09615.
* Enzyme N6-(dihydrolipoyl)lysine + NAD+ <=> Enzyme N6-(lipoyl)lysine + NADH + H+ (R07618, EC 1.8.1.4). Catalysed by dihydrolipoyl dehydrogenase: lpdA.

[Other genes on the map]
* ICJ70_23235: nitric oxide synthase oxygenase [K00491; EC 1.14.14.47]
* plsX (ICJ70_19420): phosphate acyltransferase PlsX [K03621; EC 2.3.1.274]

This pathway is Biosynthesis of secondary metabolites - Lysinibacillus capsici.
KEGG pathway lcap01110

[Modules complete in this genome]
* Cysteine biosynthesis, serine => cysteine (M00021)
* Shikimate pathway, phosphoenolpyruvate + erythrose-4P => chorismate (M00022)
* Tryptophan biosynthesis, chorismate => tryptophan (M00023)
* Histidine biosynthesis, PRPP => histidine (M00026)
* Glyoxylate cycle (M00012)
* Threonine biosynthesis, aspartate => homoserine => threonine (M00018)
* Leucine biosynthesis, 2-oxoisovalerate => 2-oxoisocaproate (M00432)
* Siroheme biosynthesis, glutamyl-tRNA => siroheme (M00846)
